AGORA2 Streptococcus agalactiae str Gottschalk 1002A: Tyrosine metabolism
Organism: Streptococcus agalactiae str Gottschalk 1002A
3 reactions and 7 genes.

- 3,4-Dihydroxymandelaldehyde + H+ + NADH <-> 3,4-Dihydroxyphenylethyleneglycol + NAD+ in the cytosol. 3, 4-Dihydroxyphenylethyleneglycol:NAD+ Oxidoreductase (EC 1.1.1.1), encoded by SAG0192_RS118825 or SAG0192_RS118820 or QOR44_RS07990. Rhea 31150; KEGG R04880; MetaNetX MNXR94833.
- ATP + H+ + Protein tyrosine <-> Protein Tyrosine Phosphate + ADP in the cytosol. ATP:[protein]-L-tyrosine O-phosphotransferase (receptor-type), encoded by WP_017650591.1 or WP_000002567.1.
- 2-Oxoglutarate + L-tyrosine <-> 3-(4-hydroxyphenyl)pyruvate + L-glutamate in the cytosol. Tyrosine Transaminase (EC 2.6.1.1, 2.6.1.5, 2.6.1.57, 2.6.1.9), encoded by 1105236.3.1538_21.peg or 1105236.3.435_18.peg. KEGG R00734; MetaNetX MNXR105000.

Genes: SAG0192_RS118825, SAG0192_RS118820, QOR44_RS07990, WP_017650591.1, WP_000002567.1, 1105236.3.1538_21.peg, 1105236.3.435_18.peg